Glycerophospholipid metabolism in Kingella kingae KK12
Subsystem of 1305786.3 (emmamglass/ProbioticsAndWomensHealth), a genome-scale metabolic model of Kingella kingae KK12. It holds 18 reactions and 13 genes.
The model file names no subsystems; reactions are grouped by the subsystem or pathway that their identifiers have in BiGG, VMH, KEGG or MetaCyc, so a group may be only a fragment of its pathway.
The model names genes by KEGG entries, such as kki:KKKWG1_1161. These are probably homologs, not this organism's own genes.

1. Phosphatidylcholine 2-acylhydrolase (rxn15169_c), EC 3.1.1.4
   Lecithin + H2O <=> 2-Lysolecithin + Fatty acid + H+  (cytosol)
   Genes: kki:KKKWG1_1161

2. 2-Lysophosphatidylcholine Acylhydrolase (rxn15666_c), EC 3.1.1.5
   H2O + 2-Lysolecithin <=> Carboxylic acid + H+ + Glycerophosphocholine  (cytosol)
   Genes: dal:Dalk_2094

3. Phosphatidylserine 1-acylhydrolase (rxn06562_c), EC 3.1.1.32
   ps_BS + H2O <=> 2-Acyl-sn-glycero-3-phosphoserine + Carboxylic acid + H+  (cytosol)
   Genes: kki:KKKWG1_1161

4. Phosphatidylethanolamine 2-acylhydrolase (rxn06088_c), EC 3.1.1.4
   Phosphatidylethanolamine + H2O <=> L-2-Lysophosphatidylethanolamine + Carboxylic acid + H+  (cytosol)
   Genes: kki:KKKWG1_1161

5. Phosphatidylethanolamine 1-acylhydrolase (rxn06089_c), EC 3.1.1.32
   H2O + Phosphatidylethanolamine <=> L-1-Lysophosphatidylethanolamine + Carboxylic acid + H+  (cytosol)
   Genes: kki:KKKWG1_1161

6. L-2-Lysophosphatidylethanolamine aldehydohydrolase (rxn02450_c), EC 3.1.1.5
   L-1-Lysophosphatidylethanolamine + H2O <=> Glycerophosphoethanolamine + Carboxylic acid + H+  (cytosol)
   Genes: dal:Dalk_2094

7. 1-Acyl-sn-glycero-3-phosphoethanolamine aldehydohydrolase (rxn06375_c), EC 3.1.1.5
   H2O + L-2-Lysophosphatidylethanolamine <=> Carboxylic acid + H+ + Glycerophosphoethanolamine  (cytosol)
   Genes: dal:Dalk_2094

8. 2-Acyl-sn-glycero-3-phosphocholine acylhydrolase (rxn15365_c), EC 3.1.1.5
   H2O + 3-Lysolecithin <=> Glycerophosphocholine + H+ + Fatty acid  (cytosol)
   Genes: dal:Dalk_2094

9. Phosphatidylcholine 1-acylhydrolase (rxn15170_c), EC 3.1.1.32
   H2O + Lecithin <=> 3-Lysolecithin + H+ + Fatty acid  (cytosol)
   Genes: kki:KKKWG1_1161

10. CTP:phosphatidate cytidyltransferase (rxn06043_c), EC 2.7.7.41
   CTP + 1,2-diacyl-sn-glycerol 3-phosphate <=> PPi + CDP-diacylglycerol  (cytosol)
   Genes: kki:KKKWG1_0815 or ppud:DW66_4891 or kki:KKKWG1_0435

11. Cdp-Diacylglycerol:Phosphatidylglycerol 3-Phosphatidyltransferase (rxn06081_c), EC 2.7.8.-
   CDP-diacylglycerol + Phosphatidylglycerol <=> Cardiolipin + CMP + H+  (cytosol)
   Genes: kki:KKKWG1_1818

12. cardiolipin synthase (rxn07267_c), EC 2.7.8.-
   2 Phosphatidylglycerol <=> Glycerol + Cardiolipin  (cytosol)
   Genes: rpon:G3256_03610 or xph:XppCFBP6546_13635

13. Phsophatidyl-L-serine carboxy-lyase (rxn06090_c), EC 4.1.1.65
   H+ + ps_BS <=> CO2 + Phosphatidylethanolamine  (cytosol)
   Genes: kki:KKKWG1_1797 or lbj:LBJ_1632

14. CDPethanolamine:1,2-diacylglycerol ethanolaminephosphotransferase (rxn06092_c), EC 2.7.8.1
   CDPethanolamine + 1,2-Diacyl-sn-glycerol <=> CMP + H+ + Phosphatidylethanolamine  (cytosol)

15. Phosphatidylglycerophosphate phosphohydrolase (rxn06080_c), EC 3.1.3.27
   Phosphatidylglycerophosphate + H2O <=> Phosphate + Phosphatidylglycerol  (cytosol)
   Genes: kki:KKKWG1_0052 or aff:H3L97_05250

16. 1.1.1.8-RXN (rxn37873_c), EC 1.1.1.94
   Glycerol-3-phosphate + NAD <=> NADH + H+ + Glycerone-phosphate  (cytosol)
   Genes: kki:KKKWG1_0468

17. Glycerol-3-Phosphate Dehydrogenase (Nad(P)+)-(Nadp) (rxn31786_c), EC 1.1.1.94
   NADP + Glycerol-3-phosphate <=> NADPH + H+ + Glycerone-phosphate  (cytosol)
   Genes: kki:KKKWG1_0468

18. CTP:sn-glycerol-3-phosphate cytidylyltransferase (rxn00621_c), EC 2.7.7.39
   CTP + Glycerol-3-phosphate <=> CDPglycerol + PPi  (cytosol)